Gut microbiome atlas model msp_0153: Pyruvate metabolism
Organism: Erysipelatoclostridium ramosum (metagenomic species pangenome msp_0153)
14 reactions.
The model file names no subsystems; reactions are grouped by the subsystem or pathway that their identifiers have in BiGG, VMH, KEGG or MetaCyc, so a group may be only a fragment of its pathway.

- PPi + AMP + Phosphoenolpyruvate => ATP + Phosphate + Pyruvate + H+ in the cytosol. ATP:pyruvate,orthophosphate phosphotransferase (EC 2.7.9.1), no gene assigned.
- CoA + Pyruvate => Acetyl-CoA + Formate in the cytosol. Acetyl-CoA:formate C-acetyltransferase (EC 2.3.1.54), no gene assigned.
- H2O + Acetyl-CoA + Glyoxalate => CoA + H+ + L-Malate in the cytosol. L-Malate glyoxylate-lyase (CoA-acetylating) (EC 2.3.3.9, 4.1.3.2), no gene assigned.
- NAD + L-Malate <=> NADH + CO2 + Pyruvate in the cytosol. (S)-Malate:NADP+ oxidoreductase(oxaloacetate-decarboxylating) (EC 1.1.1.38, 1.1.1.39, 1.1.1.40, 4.1.1.3), no gene assigned.
- NADP + L-Malate <=> NADPH + CO2 + Pyruvate in the cytosol. (S)-Malate:NADP+ oxidoreductase(oxaloacetate-decarboxylating) (EC 1.1.1.38, 1.1.1.39, 1.1.1.40, 4.1.1.3), no gene assigned.
- NADH + Pyruvate + H+ => NAD + D-Lactate in the cytosol. (R)-Lactate:NAD+ oxidoreductase (EC 1.1.1.28), no gene assigned.
- Oxaloacetate + H+ => CO2 + Pyruvate in the cytosol. Oxaloacetate carboxy-lyase (EC 4.1.1.3), no gene assigned.
- CoA + Acetyl adenylate => AMP + Acetyl-CoA in the cytosol. Acetyl adenylate:CoA ligase (AMP-forming) (EC 6.2.1.1), no gene assigned.
- PPi + Acetyl adenylate => ATP + Acetate + H+ in the cytosol. Acetate:CoA ligase (AMP-forming) (EC 6.2.1.1), no gene assigned.
- H2O + Acetylphosphate => Phosphate + Acetate + 2 H+ in the cytosol. Acetyl phosphate phosphohydrolase (EC 3.6.1.7), no gene assigned.
- H2O + (R)-S-Lactoylglutathione => GSH + H+ + D-Lactate in the cytosol. S-(2-Hydroxyacyl)glutathione hydrolase (EC 3.1.2.6), no gene assigned.
- Phosphoenolpyruvate + NDP => Pyruvate + NTP in the cytosol. NTP:pyruvate O2-phosphotransferase (EC 2.7.1.40), no gene assigned.
- (R)-S-Lactoylglutathione => GSH + 2-Oxopropanal in the cytosol. (R)-S-Lactoylglutathione methylglyoxal-lyase (isomerizing) (EC 4.4.1.5), no gene assigned.
- NADH + H+ + 2-Oxopropanal => NAD + D-Lactaldehyde in the cytosol. (R)-Lactaldehyde:NAD+ oxidoreductase (EC 1.1.1.78, 1.1.1.79, 1.1.1.21), no gene assigned.